Reactions with no subsystem in Trabulsiella guamensis ATCC 49490
Subsystem of AGORA 1.03 Trabulsiella guamensis ATCC 49490, a genome-scale metabolic model of Trabulsiella guamensis ATCC 49490. It holds 28 reactions and 53 genes.

reaction | equation | compartment | EC | gene rule | PMID
ATPS4: ATP synthase (four protons for one ATP) | ADP [cytosol] + 4 H+ [extracellular space] + phosphate [cytosol] → ATP [cytosol] + H2O [cytosol] + 3 H+ [cytosol] | several | - | g.244739.CDS.3658 and g.244739.CDS.3578 and g.244739.CDS.3622 and g.244739.CDS.3510 and unknown genes and g.244739.CDS.3411 and g.244739.CDS.3300 | -
CYTBD: cytochrome oxidase bd (ubiquinol-8: 2 protons) | 2 H+ [cytosol] + 0.5 O2 [cytosol] + Ubiquinol-8 [cytosol] → H2O [cytosol] + 2 H+ [extracellular space] + Ubiquinone-8 [cytosol] | several | - | g.244739.CDS.1664 or g.244739.CDS.1707 or g.244739.CDS.1843 or g.244739.CDS.1280 or (g.244739.CDS.3424 and g.244739.CDS.3199) or unknown genes and g.244739.CDS.3475 and unknown genes and g.244739.CDS.1581 and unknown genes and g.244739.CDS.1911) | -
FDH2: formate dehydrogenase (quinone-8: 2 protons) | Formate [cytosol] + 3 H+ [cytosol] + Ubiquinone-8 [cytosol] → CO2 [cytosol] + 2 H+ [extracellular space] + Ubiquinol-8 [cytosol] | several | 1.2.2.1 | g.244739.CDS.4293 and g.244739.CDS.4169 and g.244739.CDS.49 and g.244739.CDS.318 and g.244739.CDS.11 and g.244739.CDS.4323 and g.244739.CDS.2908 | -
FDMO: FMNH2-dependent monooxygenase | Reduced FMN + Isethionic acid + O2 → FMN + glycolaldehyde + H2O + H+ + Sulfite | cytosol | 1.14.14.5 | g.244739.CDS.1632 | -
FDMO2: FMNH2-dependent monooxygenase (methanesulfonate) | Reduced FMN + methanesulfonate + O2 → formaldehyde + FMN + H2O + H+ + Sulfite | cytosol | 1.14.14.34, 1.14.14.5, 1.14.14. | g.244739.CDS.1632 | -
FDMO3: FMNH2-dependent monooxygenase (ethanesulfonate) | ethanesulfonate + Reduced FMN + O2 → acetaldehyde + FMN + H2O + H+ + Sulfite | cytosol | - | g.244739.CDS.1632 | -
FDMO4: FMNH2-dependent monooxygenase (butanesulfonate) | butanesulfonate + Reduced FMN + O2 → Butanal + FMN + H2O + H+ + Sulfite | cytosol | 1.14.14.5 | g.244739.CDS.1632 | -
FDMO5: FMN-dependent monooxygenase (hexanesulfonate) | Reduced FMN + hexanesulfonate + O2 → FMN + H2O + H+ + hexanal + Sulfite | cytosol | - | g.244739.CDS.1632 | -
FDMO6: FMNH2-dependent monooxygenase (sulfoacetate) | Reduced FMN + O2 + sulfoacetate → FMN + glyoxylate + H2O + H+ + Sulfite | cytosol | - | g.244739.CDS.1632 | -
FRDO: frdo | Reduced ferredoxin + NADP+ → Oxidized ferredoxin + H+ + NADPH | cytosol | 1.18.1.2 | g.244739.CDS.3389 | -
HYD1: hydrogenase (ubiquinone-8: 2 protons) | Hydrogen [cytosol] + 2 H+ [cytosol] + Ubiquinone-8 [cytosol] → 2 H+ [extracellular space] + Ubiquinol-8 [cytosol] | several | - | (g.244739.CDS.1122 and g.244739.CDS.1910) or (g.244739.CDS.1990 and g.244739.CDS.2339 and g.244739.CDS.2339 and g.244739.CDS.3424 and unknown gene and g.244739.CDS.2259 and g.244739.CDS.2749 and unknown gene and g.244739.CDS.2339 and unknown gene) | -
NADH5: NADH dehydrogenase (ubiquinone-8 ) | H+ + NADH + Ubiquinone-8 → NAD+ + Ubiquinol-8 | cytosol | - | g.244739.CDS.302 | -
NADH6: NADH dehydrogenase (ubiquinone-8 & 3.5 protons) | 4.5 H+ [cytosol] + NADH [cytosol] + Ubiquinone-8 [cytosol] → 3.5 H+ [extracellular space] + NAD+ [cytosol] + Ubiquinol-8 [cytosol] | several | 1.6.5.3 | g.244739.CDS.2779 and g.244739.CDS.2779 and g.244739.CDS.2002 and g.244739.CDS.2515 and g.244739.CDS.2813 and g.244739.CDS.2056 and g.244739.CDS.2150 and g.244739.CDS.2366 and g.244739.CDS.2677 and g.244739.CDS.2619 and g.244739.CDS.2673 and g.244739.CDS.2402 and g.244739.CDS.2793 and g.244739.CDS.2021 | -
NTRIR5: Cytochrome c nitrite reductase | 6 Ferricytochrome c + 2 H2O + Ammonium ⇌ 6 Ferrocytochrome C + 8 H+ + Nitrite | cytosol | - | g.244739.CDS.2732 | -
NTRIR2x: nitrite Reductase (NADH) | 5 H+ + 3 NADH + Nitrite → 2 H2O + 3 NAD+ + Ammonium | cytosol | 1.7.1.15, 1.7.1.4 | g.244739.CDS.3730 and g.244739.CDS.3417 and unknown gene | -
NTRIR2y: Nitrite reductase (NADP) | 5 H+ + 3 NADPH + Nitrite → 2 H2O + 3 NADP+ + Ammonium | cytosol | 1.7.1.4 | g.244739.CDS.3417 or g.244739.CDS.3730 | -
CYTBD2: cytochrome oxidase bd (menaquinol-8: 2 protons) | 2 H+ [cytosol] + Menaquinol 8 [cytosol] + 0.5 O2 [cytosol] → H2O [cytosol] + 2 H+ [extracellular space] + Menaquinone 8 [cytosol] | several | - | g.244739.CDS.1664 or g.244739.CDS.3424 or g.244739.CDS.1707 or g.244739.CDS.3199 or g.244739.CDS.3475 or g.244739.CDS.1843 or g.244739.CDS.1280 | -
HYD2: Hydrogenase (menaquinone8: 2 protons) | Hydrogen [cytosol] + 2 H+ [cytosol] + Menaquinone 8 [cytosol] → 2 H+ [extracellular space] + Menaquinol 8 [cytosol] | several | - | g.244739.CDS.1122 and g.244739.CDS.1910 | -
DMSOR1: Dimethyl sulfoxide reductase (Menaquinol 8) | Dimethyl sulfoxide + Menaquinol 8 → Dimethyl sulfide + H2O + Menaquinone 8 | cytosol | - | g.244739.CDS.2111 and g.244739.CDS.2630 and (g.244739.CDS.3568 or g.244739.CDS.2244) | -
NADH10: NADH dehydrogenase (menaquinone-8 & 0 protons) | H+ + Menaquinone 8 + NADH → Menaquinol 8 + NAD+ | cytosol | - | g.244739.CDS.302 | -
TMAOR1: Trimethylamine N-oxide reductase (menaquinol 8) | H+ + Menaquinol 8 + Trimethylamine N-oxide → H2O + Menaquinone 8 + trimethylamine | cytosol | - | g.244739.CDS.2630 and g.244739.CDS.2111 and (g.244739.CDS.3568 or g.244739.CDS.2244) | -
TMAOR1e: Trimethylamine N-oxide reductase menaquinol 8 (extracellular) | H+ [extracellular space] + Menaquinol 8 [cytosol] + Trimethylamine N-oxide [extracellular space] ⇌ H2O [extracellular space] + Menaquinone 8 [cytosol] + trimethylamine [extracellular space] | several | - | g.244739.CDS.132 or g.244739.CDS.459 | -
biomass376 | 0.0030965 10-Formyltetrahydrofolate + 0.0030965 2-Demethylmenaquinone 8 + 0.0030965 5-Methyltetrahydrofolate + 0.0030965 acyl carrier protein + 0.025011 Peptidoglycan polymer (n subunits) + 0.0030965 Adenosylcobalamin + 0.42793 L-alanine + 0.0030965 S-Adenosyl-L-methionine + 0.2467 L-argininium(1+) + 0.20083 L-asparagine + 0.20083 L-aspartate(1-) + 40.1102 ATP + 0.0030965 calcium(2+) + 0.0030965 Chloride + 0.010648 cardiolipin (tetraoctadecanoyl, n-C18:0) + 0.010648 cardiolipin (14-methyl-hexadecanoyl, anteiso-C17) + 0.010648 cardiolipin (15-methyl-hexadecanoyl, iso-C17) + 0.0030965 CoA + 0.0030965 Co2+ + 0.025011 core oligosaccharide lipid A + 0.084104 CTP + 0.0030965 Cu2+ + 0.076146 L-cysteine + 0.01487 dATP + 0.01717 dCTP + 0.01717 dGTP + DNA replication + 0.01487 dTTP + 0.0030965 FAD + 0.0030965 Fe2+ + 0.0030965 Fe3+ + 0.21909 L-glutamine + 0.21909 L-glutamate(1-) + 0.50987 Glycine + 0.0030965 Reduced glutathione + 0.13541 GTP + 35.5403 H2O + 0.079264 L-histidine + 0.2418 L-isoleucine + 0.0030965 potassium + 0.37539 L-leucine + 0.28544 L-lysinium(1+) + 0.1278 L-methionine + 0.0030965 magnesium + 0.0030965 Mn2+ + 0.0030965 Menaquinone 8 + 0.0030965 NAD+ + 0.0030965 NADP+ + 0.010648 phosphatidylethanolamine (dioctadecanoyl, n-C18:0) + 0.010648 Phosphatidylethanolamine (14-methyl-hexadecanoyl, anteiso-C17) + 0.010648 Phosphatidylethanolamine (15-methyl-hexadecanoyl, iso-C17) + 0.010648 Phosphatidylglycerol (dioctadecanoyl, n-C18:0) + 0.010648 Phosphatidylglycerol (14-methyl-hexadecanoyl, anteiso-C17) + 0.010648 Phosphatidylglycerol (15-methyl-hexadecanoyl, iso-C17) + 0.15452 L-phenylalanine + 0.0030965 Protoheme + 0.18435 L-proline + Protein biosynthesis + 0.0030965 Putrescine + 0.0030965 Pyridoxal 5-phosphate + 0.0030965 Ubiquinone-8 + 0.0030965 Riboflavin + RNA transcription + 0.17946 L-serine + 0.0030965 Siroheme + 0.0030965 sulfate + 0.0030965 Spermidine + 0.0030965 5,6,7,8-Tetrahydrofolate + 0.0030965 Thiamine diphosphate + 0.21107 L-threonine + 0.047202 L-tryptophan + 0.12068 L-tyrosine + 0.025011 Undecaprenyl diphosphate + 0.090832 UTP + 0.35223 L-valine + 0.0030965 Zinc → 0.025011 Peptidoglycan polymer (n-1 subunits) + 40 ADP + 0.0030965 apoprotein + Produced biomass + 0.0030965 Cobinamide + 0.0030965 5,6-Dimethylbenzimidazole + 40 H+ + 39.9969 phosphate + 0.4846 Diphosphate | cytosol | - | - | -
TMAOR2e: Trimethylamine N-oxide reductase demethylmenaquinol 8 (extracellular) | 2-Demethylmenaquinol 8 [cytosol] + H+ [extracellular space] + Trimethylamine N-oxide [extracellular space] ⇌ 2-Demethylmenaquinone 8 [cytosol] + H2O [extracellular space] + trimethylamine [extracellular space] | several | - | g.244739.CDS.132 or g.244739.CDS.459 | -
HYD3: Hydrogenase (Demethylmenaquinone-8: 2 protons) | 2-Demethylmenaquinone 8 + Hydrogen → 2-Demethylmenaquinol 8 | cytosol | 1.18.99.1 | g.244739.CDS.1910 and g.244739.CDS.1122 | -
DMSOR2: Dimethyl sulfoxide reductase (Demethylmenaquinol 8) | 2-Demethylmenaquinol 8 + Dimethyl sulfoxide → 2-Demethylmenaquinone 8 + Dimethyl sulfide + H2O | cytosol | - | g.244739.CDS.2630 and g.244739.CDS.2111 and (g.244739.CDS.3568 or g.244739.CDS.2244) | -
NADH9: NADH dehydrogenase (demethylmenaquinone-8 & 0 protons) | 2-Demethylmenaquinone 8 + H+ + NADH → 2-Demethylmenaquinol 8 + NAD+ | cytosol | - | g.244739.CDS.302 | -
TMAOR2: Trimethylamine N-oxide reductase (demethylmenaquinol 8) | 2-Demethylmenaquinol 8 + H+ + Trimethylamine N-oxide → 2-Demethylmenaquinone 8 + H2O + trimethylamine | cytosol | - | g.244739.CDS.2630 and g.244739.CDS.2111 and (g.244739.CDS.3568 or g.244739.CDS.2244) | -

Genes: g.244739.CDS.3658, g.244739.CDS.3578, g.244739.CDS.3622, g.244739.CDS.3510, g.244739.CDS.3411, g.244739.CDS.3300, g.244739.CDS.1664, g.244739.CDS.1707, g.244739.CDS.1843, g.244739.CDS.1280, g.244739.CDS.3424, g.244739.CDS.3199, g.244739.CDS.3475, g.244739.CDS.1581, g.244739.CDS.1911, g.244739.CDS.2111, g.244739.CDS.2630, g.244739.CDS.3568, g.244739.CDS.2244, g.244739.CDS.4293, g.244739.CDS.4169, g.244739.CDS.49, g.244739.CDS.318, g.244739.CDS.11, g.244739.CDS.4323, g.244739.CDS.2908, g.244739.CDS.1632, g.244739.CDS.3389, g.244739.CDS.1122, g.244739.CDS.1910, g.244739.CDS.1990, g.244739.CDS.2339, g.244739.CDS.2259, g.244739.CDS.2749, g.244739.CDS.302, g.244739.CDS.2779, g.244739.CDS.2002, g.244739.CDS.2515, g.244739.CDS.2813, g.244739.CDS.2056, g.244739.CDS.2150, g.244739.CDS.2366, g.244739.CDS.2677, g.244739.CDS.2619, g.244739.CDS.2673, g.244739.CDS.2402, g.244739.CDS.2793, g.244739.CDS.2021, g.244739.CDS.3730, g.244739.CDS.3417, g.244739.CDS.2732, g.244739.CDS.132, g.244739.CDS.459